Phenylalanine, tyrosine and tryptophan biosynthesis in Pseudomonas putida KT2440
Subsystem of cdm-no_metals_controlContext_Model (extrevaro/e-merlin), a genome-scale metabolic model of Pseudomonas putida KT2440. It holds 12 reactions and 13 genes.
The model file names no subsystems; reactions are grouped by the subsystem or pathway that their identifiers have in BiGG, VMH, KEGG or MetaCyc, so a group may be only a fragment of its pathway.

1. Prephenate transaminase (AROAT)
   L-Glutamate + H+ + Prephenate <=> L-Arogenate + 2-Oxoglutarate  (cytosol)
   Genes: PP_1972 or PP_3590

2. L-Arogenate hydro-lyase (AROH), EC 4.2.1.51, 4.2.1.91
   L-Arogenate => CO2 + H2O + L-Phenylalanine  (cytosol)
   Genes: PP_1769

3. Phosphoribosylanthranilate isomerase (irreversible) (PRAIi_copy1), EC 5.3.1.24
   N-(5-Phospho-D-ribosyl)anthranilate => 1-(2-Carboxyphenylamino)-1-deoxy-D-ribulose 5-phosphate  (cytosol)
   Genes: PP_1995

4. 3-phosphoshikimate 1-carboxyvinyltransferase (PSCVT_copy1), EC 2.5.1.19
   Phosphoenolpyruvate + Shikimate 5-phosphate <=> 5-O-(1-Carboxyvinyl)-3-phosphoshikimate + Phosphate  (cytosol)
   Genes: PP_1770

5. Quinate dehydrogenase  pyrroloquinoline quinone (QUIDH), EC 1.1.5.8, 1.1.99.25
   Pyrroloquinoline-quinone + Quinate => 3-Dehydroquinate + Reduced pyrroloquinoline-quinone  (cytosol)
   Genes: PP_3569

6. 3-dehydroquinate dehydratase, irreversible (DHQTi_copy1), EC 4.2.1.10
   3-Dehydroquinate <=> 3-Dehydroshikimate + H2O  (cytosol)
   Genes: PP_0560 or PP_2407 or PP_3003

7. Quinate dehydrogenase  NADP (QUIDHy)
   Nicotinamide adenine dinucleotide phosphate + Quinate <=> 3-Dehydroquinate + H+ + Nicotinamide adenine dinucleotide phosphate - reduced  (cytosol)
   Genes: PP_2406 or PP_3002

8. 3-dehydroquinate dehydratase, irreversible (DHQTi_copy2), EC 4.2.1.10
   3-Dehydroquinate => 3-Dehydroshikimate + H2O  (cytosol)
   Genes: PP_0560 or PP_2407 or PP_3003

9. Tryptophan synthase (indoleglycerol phosphate) (TRPS1_copy1), EC 4.2.1.20
   C'-(3-Indolyl)-glycerol 3-phosphate + L-Serine => Glyceraldehyde 3-phosphate + H2O + L-Tryptophan  (cytosol)
   Genes: PP_0082 and PP_0083

10. Phosphoribosylanthranilate isomerase (irreversible) (PRAIi_copy2), EC 5.3.1.24
   N-(5-Phospho-D-ribosyl)anthranilate => 1-(2-Carboxyphenylamino)-1-deoxy-D-ribulose 5-phosphate  (cytosol)
   Genes: PP_1995

11. Tryptophan synthase (indoleglycerol phosphate) (TRPS1_copy2), EC 4.2.1.20
   C'-(3-Indolyl)-glycerol 3-phosphate + L-Serine => Glyceraldehyde 3-phosphate + H2O + L-Tryptophan  (cytosol)
   Genes: PP_0082 and PP_0083

12. 3-phosphoshikimate 1-carboxyvinyltransferase (PSCVT_copy2), EC 2.5.1.19
   Phosphoenolpyruvate + Shikimate 5-phosphate => 5-O-(1-Carboxyvinyl)-3-phosphoshikimate + Phosphate  (cytosol)
   Genes: PP_1770